Organism: Saccharomyces cerevisiae S288C
Source: YMDB

Reactions of these enzymes among the pathway's metabolites:
1. PA(10:0/14:1(9Z)) + Hydrogen Ion + Cytidine triphosphate => Pyrophosphate + CDP-DG(10:0/14:1(9Z)); enzyme: Phosphatidate cytidylyltransferase (CDS1), Phosphatidate cytidylyltransferase, mitochondrial (TAM41)
2. CDP-DG(10:0/14:1(9Z)) + Glycerol 3-phosphate => PGP(16:0/16:0) + Hydrogen Ion + Cytidine monophosphate; enzyme: CDP-diacylglycerol--glycerol-3-phosphate 3-phosphatidyltransferase (PGS1)
3. PGP(16:0/16:0) + water => phosphate + PG(16:0/16:0); enzyme: Phosphatidylglycerophosphatase GEP4, mitochondrial (GEP4)
4. PG(16:0/16:0) + CDP-DG(18:1(11Z)/26:1(9Z)) => Cytidine monophosphate + Hydrogen Ion + CL(10:0/14:1(9Z)/18:1(11Z)/26:1(9Z)); enzyme: Cardiolipin synthase (CRD1)
5. CL(10:0/14:1(9Z)/18:1(11Z)/26:1(9Z)) => 1-MLCL(0:0/16:0/16:0/16:0); enzyme: Cld1p (N1P9W4)
6. 2-MLCL(16:0/16:0/16:0/0:0) => CL(10:0/14:1(9Z)/18:1(11Z)/26:1(9Z)); enzyme: Taz1p (N1NWI7)

Proteins:
Probable 1-acyl-sn-glycerol-3-phosphate acyltransferase (SLC1, YDL052C, P33333); Glycerol-3-phosphate O-acyltransferase 1 (GPT1, YBL011W, P32784); Glycerol-3-phosphate O-acyltransferase 2 (GPT2, YKR067W, P36148); Lysophospholipid acyltransferase (ALE1, YOR175C, Q08548); CDP-diacylglycerol--glycerol-3-phosphate 3-phosphatidyltransferase (PGS1, YCL004W, P25578); Phosphatidate cytidylyltransferase (CDS1, YBR029C, P38221); Cardiolipin synthase (CRD1, YDL142C, Q07560); Lipase 5 (TGL5, YOR081C, Q12043); Lipase 4 (TGL4, YKR089C, P36165); Phosphatidylglycerophosphatase GEP4, mitochondrial (GEP4, YHR100C, P38812); Taz1p (N1NWI7); Cld1p (N1P9W4); Mitochondrial distribution and morphology protein 35 (MDM35, YKL053C-A, O60200); Mitochondrial distribution and morphology protein 10 (MDM10, YAL010C, P18409); Maintenance of mitochondrial morphology protein 1 (MMM1, YLL006W, P41800); Mitochondrial distribution and morphology protein 34 (MDM34, YGL219C, P53083); Phosphatidate cytidylyltransferase, mitochondrial (TAM41, YGR046W, P53230); Protein UPS1, mitochondrial (UPS1, YLR193C, Q05776); Lysophosphatidic acid:oleoyl-CoA acyltransferase 1 (LOA1, YPR139C, Q06508); Mitochondrial distribution and morphology protein 12 (MDM12, YOL009C, Q92328)

Metabolites:
Coenzyme A; Glycerol 3-phosphate; Pyrophosphate; LPA(16:0/0:0); Cytidine triphosphate; Palmityl-CoA; Dihydroxyacetone phosphate; Cytidine monophosphate; NADPH; NADP; hexadec-2-enoyl-CoA; palmitoyl-CoA; hydron; water; phosphate; PA(16:0/16:1(9Z)); CL(10:0/14:1(9Z)/18:1(11Z)/26:1(9Z)); 1-MLCL(0:0/16:0/16:0/16:0); 2-MLCL(16:0/16:0/16:0/0:0); CDP-DG(10:0/14:1(9Z)); CDP-DG(18:1(11Z)/26:1(9Z)); PA(10:0/14:1(9Z)); PGP(16:0/16:0); PG(16:0/16:0); Glycerone phosphate

Pathway: Cardiolipin Biosynthesis CL(10:0/14:1(9Z)/18:1(11Z)/26:1(9Z)) (PW004645)